A KEGG organism pathway
Organism: Nonlabens sp. MIC269 (Prokaryotes > Bacteria > Bacteroidota > Nonlabens)
Projected from a reference pathway through KEGG orthologs, so not all of it need apply to this organism.

Reaction sequence 1:
1) Acetyl-CoA + Oxaloacetate <=> Citrate. Citrate + CoA <=> Acetyl-CoA + H2O + Oxaloacetate (R00351, EC 2.3.3.1). Catalysed by citrate synthase: gltA (AAT17_03875).
2) Citrate => Isocitrate. Citrate <=> cis-Aconitate + H2O (R01325, EC 4.2.1.3). Catalysed by aconitate hydratase: AAT17_12160. Then: Isocitrate <=> cis-Aconitate + H2O (R01900, EC 4.2.1.3). Catalysed by aconitate hydratase: AAT17_12160. Alternatively: Citrate <=> Isocitrate (R01324, EC 4.2.1.3). Catalysed by aconitate hydratase: AAT17_12160.
3) Isocitrate => 2-Oxoglutarate. Isocitrate + NADP+ <=> Oxalosuccinate + NADPH + H+ (R01899, EC 1.1.1.42). Catalysed by isocitrate dehydrogenase: AAT17_01610, AAT17_12290. Then: Oxalosuccinate <=> 2-Oxoglutarate + CO2 (R00268, EC 1.1.1.42). Catalysed by isocitrate dehydrogenase: AAT17_01610, AAT17_12290. Alternatively: Isocitrate + NADP+ <=> 2-Oxoglutarate + CO2 + NADPH + H+ (R00267, EC 1.1.1.42). Catalysed by isocitrate dehydrogenase: AAT17_01610, AAT17_12290.
4) 2-Oxoglutarate + Enzyme N6-(lipoyl)lysine => [Dihydrolipoyllysine-residue succinyltransferase] S-succinyldihydrolipoyllysine. 2-Oxoglutarate + Thiamin diphosphate <=> 3-Carboxy-1-hydroxypropyl-ThPP + CO2 (R00621, EC 1.2.4.2). Catalysed by 2-oxoglutarate dehydrogenase E1 component: AAT17_06410. Then: 3-Carboxy-1-hydroxypropyl-ThPP + Enzyme N6-(lipoyl)lysine <=> [Dihydrolipoyllysine-residue succinyltransferase] S-succinyldihydrolipoyllysine + Thiamin diphosphate (R03316, EC 1.2.4.2). Catalysed by 2-oxoglutarate dehydrogenase E1 component: AAT17_06410. Alternatively: 2-Oxoglutarate + Enzyme N6-(lipoyl)lysine <=> [Dihydrolipoyllysine-residue succinyltransferase] S-succinyldihydrolipoyllysine + CO2 (R01700, EC 1.2.4.2). Catalysed by 2-oxoglutarate dehydrogenase E1 component: AAT17_06410.
5) [Dihydrolipoyllysine-residue succinyltransferase] S-succinyldihydrolipoyllysine => Succinyl-CoA + Enzyme N6-(dihydrolipoyl)lysine. Succinyl-CoA + Enzyme N6-(dihydrolipoyl)lysine <=> CoA + [Dihydrolipoyllysine-residue succinyltransferase] S-succinyldihydrolipoyllysine (R02570, EC 2.3.1.61). Catalysed by 2-oxoglutarate dehydrogenase E2 component (dihydrolipoamide succinyltransferase): AAT17_06405, AAT17_09875, AAT17_10555.
6) Enzyme N6-(dihydrolipoyl)lysine => Enzyme N6-(lipoyl)lysine. Enzyme N6-(dihydrolipoyl)lysine + NAD+ <=> Enzyme N6-(lipoyl)lysine + NADH + H+ (R07618, EC 1.8.1.4). Catalysed by dihydrolipoyl dehydrogenase: AAT17_02005, AAT17_10295.
7) Succinyl-CoA <=> Succinate. ATP + Succinate + CoA <=> ADP + Orthophosphate + Succinyl-CoA (R00405, EC 6.2.1.5). Catalysed by succinyl-CoA synthetase alpha subunit: AAT17_00125; succinyl-CoA synthetase beta subunit: sucC (AAT17_00055).
8) Succinate <=> Fumarate. Quinone + Succinate <=> Hydroquinone + Fumarate (R02164, EC 1.3.5.1). Catalysed by succinate dehydrogenase flavoprotein subunit: sdhA (AAT17_08200); succinate dehydrogenase iron-sulfur subunit: AAT17_08205; succinate dehydrogenase cytochrome b subunit: AAT17_08195.
9) Fumarate <=> (S)-Malate. (S)-Malate <=> Fumarate + H2O (R01082, EC 4.2.1.2). Catalysed by fumarate hydratase, class II: fumC (AAT17_01415).
10) (S)-Malate <=> Oxaloacetate. (S)-Malate + NAD+ <=> Oxaloacetate + NADH + H+ (R00342, EC 1.1.1.37). Catalysed by malate dehydrogenase: AAT17_09980.

Reaction sequence 2:
1) Glycerone phosphate <=> D-Glyceraldehyde 3-phosphate. D-Glyceraldehyde 3-phosphate <=> Glycerone phosphate (R01015, EC 5.3.1.1). Catalysed by triosephosphate isomerase (TIM): AAT17_03835.
2) D-Glyceraldehyde 3-phosphate <=> 3-Phospho-D-glyceroyl phosphate. D-Glyceraldehyde 3-phosphate + Orthophosphate + NAD+ <=> 3-Phospho-D-glyceroyl phosphate + NADH + H+ (R01061, EC 1.2.1.12). Catalysed by glyceraldehyde 3-phosphate dehydrogenase (phosphorylating): AAT17_02705, AAT17_04230, AAT17_11155.
3) 3-Phospho-D-glyceroyl phosphate <=> 3-Phospho-D-glycerate. ATP + 3-Phospho-D-glycerate <=> ADP + 3-Phospho-D-glyceroyl phosphate (R01512, EC 2.7.2.3). Catalysed by phosphoglycerate kinase: pgk (AAT17_07575).
4) 3-Phospho-D-glycerate <=> 2-Phospho-D-glycerate. 2-Phospho-D-glycerate <=> 3-Phospho-D-glycerate (R01518, EC 5.4.2.12). Catalysed by 2,3-bisphosphoglycerate-independent phosphoglycerate mutase: AAT17_09445.
5) 2-Phospho-D-glycerate <=> Phosphoenolpyruvate. 2-Phospho-D-glycerate <=> Phosphoenolpyruvate + H2O (R00658, EC 4.2.1.11). Catalysed by enolase 1/2/3: eno (AAT17_03885).
6) Phosphoenolpyruvate => Pyruvate. ATP + Pyruvate <=> ADP + Phosphoenolpyruvate (R00200, EC 2.7.1.40). Catalysed by pyruvate kinase: AAT17_06720.

Reaction sequence 3:
1) D-Fructose 6-phosphate + D-Glyceraldehyde 3-phosphate <=> D-Erythrose 4-phosphate + D-Xylulose 5-phosphate (R01067, EC 2.2.1.1). Catalysed by transketolase: AAT17_12250, AAT17_12255.
2) D-Erythrose 4-phosphate + D-Fructose 6-phosphate <=> Sedoheptulose 7-phosphate + D-Glyceraldehyde 3-phosphate. Sedoheptulose 7-phosphate + D-Glyceraldehyde 3-phosphate <=> D-Erythrose 4-phosphate + D-Fructose 6-phosphate (R08575, EC 2.2.1.2). Catalysed by transaldolase: AAT17_03715.
3) Sedoheptulose 7-phosphate + D-Glyceraldehyde 3-phosphate <=> D-Ribose 5-phosphate + D-Xylulose 5-phosphate (R01641, EC 2.2.1.1). Catalysed by transketolase: AAT17_12250, AAT17_12255.
4) D-Xylulose 5-phosphate <=> D-Ribulose 5-phosphate. D-Ribulose 5-phosphate <=> D-Xylulose 5-phosphate (R01529, EC 5.1.3.1). Catalysed by ribulose-phosphate 3-epimerase: AAT17_08920.
5) D-Ribulose 5-phosphate <=> D-Ribose 5-phosphate. D-Ribose 5-phosphate <=> D-Ribulose 5-phosphate (R01056, EC 5.3.1.6). Catalysed by ribose 5-phosphate isomerase B: AAT17_07470.

Reaction sequence 4:
1) Acetyl-CoA + Oxaloacetate <=> Citrate. Reaction R00351 (gltA), as in step 1 of reaction sequence 1.
2) Citrate => cis-Aconitate. Reaction R01325 (AAT17_12160), as in step 2 of reaction sequence 1.
3) cis-Aconitate => Isocitrate. Reaction R01900 (AAT17_12160), as in step 2 of reaction sequence 1.
4) Isocitrate => Glyoxylate. Isocitrate <=> Succinate + Glyoxylate (R00479, EC 4.1.3.1). Catalysed by isocitrate/methylisocitrate lyase: AAT17_02745.
5) Acetyl-CoA + Glyoxylate <=> (S)-Malate. (S)-Malate + CoA <=> Acetyl-CoA + H2O + Glyoxylate (R00472, EC 2.3.3.9). Catalysed by malate synthase: AAT17_02750.
6) (S)-Malate <=> Oxaloacetate. Reaction R00342 (AAT17_09980), as in step 10 of reaction sequence 1.

Reaction sequence 5:
1) Glycine + Lipoylprotein <=> [Protein]-S8-aminomethyldihydrolipoyllysine + CO2 (R03425, EC 1.4.4.2). Catalysed by glycine cleavage system P protein (glycine dehydrogenase): AAT17_01565.
2) [Protein]-S8-aminomethyldihydrolipoyllysine + Tetrahydrofolate <=> Dihydrolipoylprotein + 5,10-Methylenetetrahydrofolate + Ammonia (R04125, EC 2.1.2.10). Catalysed by glycine cleavage system T protein (aminomethyltransferase): AAT17_12390.
3) Dihydrolipoylprotein => Lipoylprotein. Dihydrolipoylprotein + NAD+ <=> Lipoylprotein + NADH + H+ (R03815, EC 1.8.1.4). Catalysed by dihydrolipoyl dehydrogenase: AAT17_02005, AAT17_10295.
4) From the substrate of step 2: Glycine + Tetrahydrofolate => Ammonia + 5,10-Methylenetetrahydrofolate. Glycine + Tetrahydrofolate + NAD+ <=> 5,10-Methylenetetrahydrofolate + Ammonia + CO2 + NADH + H+ (R01221, EC 1.4.1.27). Catalysed by glycine cleavage system P protein (glycine dehydrogenase): AAT17_01565; dihydrolipoyl dehydrogenase: AAT17_02005, AAT17_10295; glycine cleavage system T protein (aminomethyltransferase): AAT17_12390; glycine cleavage system H protein: AAT17_08875.

Reaction sequence 6:
1) 3-Phospho-D-glycerate => 3-Phosphonooxypyruvate. 3-Phospho-D-glycerate + NAD+ <=> 3-Phosphonooxypyruvate + NADH + H+ (R01513, EC 1.1.1.95). Catalysed by D-3-phosphoglycerate dehydrogenase / 2-oxoglutarate reductase: AAT17_01475, AAT17_06105.
2) 3-Phosphonooxypyruvate => O-Phospho-L-serine. O-Phospho-L-serine + 2-Oxoglutarate <=> 3-Phosphonooxypyruvate + L-Glutamate (R04173, EC 2.6.1.52). Catalysed by phosphoserine aminotransferase: AAT17_01470.
3) O-Phospho-L-serine => L-Serine. O-Phospho-L-serine + H2O <=> L-Serine + Orthophosphate (R00582, EC 3.1.3.3). Catalysed by phosphoserine phosphatase: AAT17_00615.

Reaction sequence 7 (genes listed for only part of it):
1) CO2 + D-Ribulose 1,5-bisphosphate => 3-Phospho-D-glycerate. Reaction R00024. No gene is listed for this step.
2) 3-Phospho-D-glycerate <=> 3-Phospho-D-glyceroyl phosphate. Reaction R01512 (pgk), as in step 3 of reaction sequence 2.
3) 3-Phospho-D-glyceroyl phosphate <=> D-Glyceraldehyde 3-phosphate. Reaction R01061 (AAT17_02705, AAT17_04230, AAT17_11155), as in step 2 of reaction sequence 2.
4) D-Glyceraldehyde 3-phosphate <=> Glycerone phosphate. Reaction R01015 (AAT17_03835), as in step 1 of reaction sequence 2.
5) D-Glyceraldehyde 3-phosphate + Glycerone phosphate <=> D-Fructose 1,6-bisphosphate. D-Fructose 1,6-bisphosphate <=> Glycerone phosphate + D-Glyceraldehyde 3-phosphate (R01068, EC 4.1.2.13). Catalysed by fructose-bisphosphate aldolase, class II: AAT17_05305.
6) D-Fructose 1,6-bisphosphate => D-Fructose 6-phosphate. D-Fructose 1,6-bisphosphate + H2O <=> D-Fructose 6-phosphate + Orthophosphate (R00762, EC 3.1.3.11). Catalysed by fructose-1,6-bisphosphatase I: AAT17_06135.
7) D-Fructose 6-phosphate + D-Glyceraldehyde 3-phosphate <=> D-Erythrose 4-phosphate + D-Xylulose 5-phosphate. Reaction R01067 (AAT17_12250, AAT17_12255), as in step 1 of reaction sequence 3.
8) D-Erythrose 4-phosphate + Glycerone phosphate => Sedoheptulose 1,7-bisphosphate. Sedoheptulose 1,7-bisphosphate <=> Glycerone phosphate + D-Erythrose 4-phosphate (R01829, EC 4.1.2.13). Catalysed by fructose-bisphosphate aldolase, class II: AAT17_05305.
9) From the product of step 7: D-Erythrose 4-phosphate + D-Fructose 6-phosphate <=> Sedoheptulose 7-phosphate + D-Glyceraldehyde 3-phosphate. Reaction R08575 (AAT17_03715), as in step 2 of reaction sequence 3.
10) From the product of step 8: Sedoheptulose 1,7-bisphosphate => Sedoheptulose 7-phosphate. Reaction R01845. No gene is listed for this step.
11) Sedoheptulose 7-phosphate + D-Glyceraldehyde 3-phosphate <=> D-Ribose 5-phosphate + D-Xylulose 5-phosphate. Reaction R01641 (AAT17_12250, AAT17_12255), as in step 3 of reaction sequence 3.
12) D-Ribose 5-phosphate <=> D-Ribulose 5-phosphate. Reaction R01056 (AAT17_07470), as in step 5 of reaction sequence 3.
13) From the product of step 11: D-Xylulose 5-phosphate <=> D-Ribulose 5-phosphate. Reaction R01529 (AAT17_08920), as in step 4 of reaction sequence 3.
14) D-Ribulose 5-phosphate => D-Ribulose 1,5-bisphosphate. Reaction R01523. No gene is listed for this step.

Reaction sequence 8 (genes listed for only part of it):
1) alpha-D-Glucose => alpha-D-Glucose 6-phosphate. Reaction R01786 or R02189 or R09085. No gene is listed for this step.
2) alpha-D-Glucose 6-phosphate <=> D-Fructose 6-phosphate (R13199, EC 5.3.1.9). Catalysed by glucose-6-phosphate isomerase: pgi (AAT17_05945).
3) D-Fructose 6-phosphate => D-Fructose 1,6-bisphosphate. ATP + D-Fructose 6-phosphate <=> ADP + D-Fructose 1,6-bisphosphate (R00756, EC 2.7.1.11). Catalysed by 6-phosphofructokinase 1: AAT17_11150.
4) D-Fructose 1,6-bisphosphate <=> Glycerone phosphate + D-Glyceraldehyde 3-phosphate. Reaction R01068 (AAT17_05305), as in step 5 of reaction sequence 7.
5) Glycerone phosphate <=> D-Glyceraldehyde 3-phosphate. Reaction R01015 (AAT17_03835), as in step 1 of reaction sequence 2.
6) D-Glyceraldehyde 3-phosphate <=> 3-Phospho-D-glyceroyl phosphate. Reaction R01061 (AAT17_02705, AAT17_04230, AAT17_11155), as in step 2 of reaction sequence 2.
7) 3-Phospho-D-glyceroyl phosphate <=> 3-Phospho-D-glycerate. Reaction R01512 (pgk), as in step 3 of reaction sequence 2.
8) 3-Phospho-D-glycerate <=> 2-Phospho-D-glycerate. Reaction R01518 (AAT17_09445), as in step 4 of reaction sequence 2.
9) 2-Phospho-D-glycerate <=> Phosphoenolpyruvate. Reaction R00658 (eno), as in step 5 of reaction sequence 2.
10) Phosphoenolpyruvate => Pyruvate. Reaction R00200 (AAT17_06720), as in step 6 of reaction sequence 2.

Reaction sequence 9 (genes listed for only part of it):
1) Propanoyl-CoA => (S)-Methylmalonyl-CoA. Reaction R01859. No gene is listed for this step.
2) (S)-Methylmalonyl-CoA => (R)-Methylmalonyl-CoA. (R)-Methylmalonyl-CoA <=> (S)-Methylmalonyl-CoA (R02765, EC 5.1.99.1). Catalysed by methylmalonyl-CoA/ethylmalonyl-CoA epimerase: AAT17_07230.
3) (R)-Methylmalonyl-CoA <=> Succinyl-CoA (R00833, EC 5.4.99.2). Catalysed by methylmalonyl-CoA mutase: AAT17_00675, AAT17_00680.

Further reactions:
- Acetyl-CoA => Malonyl-CoA. ATP + Acetyl-CoA + HCO3- <=> ADP + Orthophosphate + Malonyl-CoA (R00742, EC 6.4.1.2). Catalysed by acetyl-CoA carboxylase, biotin carboxylase subunit: AAT17_06760; acetyl-CoA carboxylase carboxyl transferase subunit alpha: AAT17_12275; acetyl-CoA carboxylase carboxyl transferase subunit beta: AAT17_05310; acetyl-CoA carboxylase biotin carboxyl carrier protein: AAT17_06765.
- Crotonoyl-CoA <=> (S)-3-Hydroxybutanoyl-CoA. (S)-3-Hydroxybutanoyl-CoA <=> Crotonoyl-CoA + H2O (R03026, EC 4.2.1.150). Catalysed by short-chain-enoyl-CoA hydratase: AAT17_08475.
- (S)-3-Hydroxybutanoyl-CoA <=> Acetoacetyl-CoA. (S)-3-Hydroxybutanoyl-CoA + NAD+ <=> Acetoacetyl-CoA + NADH + H+ (R01975, EC 1.1.1.35). Catalysed by 3-hydroxyacyl-CoA dehydrogenase: AAT17_02550.
- Acetoacetyl-CoA <=> Acetyl-CoA. 2 Acetyl-CoA <=> CoA + Acetoacetyl-CoA (R00238, EC 2.3.1.9). Catalysed by acetyl-CoA C-acetyltransferase: AAT17_12430.
- (2S)-Ethylmalonyl-CoA <=> (2R)-Ethylmalonyl-CoA (R09979, EC 5.1.99.1). Catalysed by methylmalonyl-CoA/ethylmalonyl-CoA epimerase: AAT17_07230.
- Glycine => L-Serine. 5,10-Methylenetetrahydrofolate + Glycine + H2O <=> Tetrahydrofolate + L-Serine (R00945, EC 2.1.2.1). Catalysed by glycine hydroxymethyltransferase: glyA (AAT17_03265).
- Acetate => Acetyl-CoA. ATP + Acetate + CoA <=> AMP + Diphosphate + Acetyl-CoA (R00235, EC 6.2.1.1). Catalysed by acetyl-CoA synthetase: AAT17_04335.
- 10-Formyltetrahydrofolate => 5,10-Methenyltetrahydrofolate. 5,10-Methenyltetrahydrofolate + H2O <=> 10-Formyltetrahydrofolate + H+ (R01655, EC 3.5.4.9). Catalysed by methylenetetrahydrofolate dehydrogenase (NADP+) / methenyltetrahydrofolate cyclohydrolase: AAT17_11985.
- 5,10-Methenyltetrahydrofolate => 5,10-Methylenetetrahydrofolate. 5,10-Methylenetetrahydrofolate + NADP+ <=> 5,10-Methenyltetrahydrofolate + NADPH (R01220, EC 1.5.1.5). Catalysed by methylenetetrahydrofolate dehydrogenase (NADP+) / methenyltetrahydrofolate cyclohydrolase: AAT17_11985.
- Oxaloacetate => Phosphoenolpyruvate. ATP + Oxaloacetate <=> ADP + Phosphoenolpyruvate + CO2 (R00341, EC 4.1.1.49). Catalysed by phosphoenolpyruvate carboxykinase (ATP): AAT17_06060.
- (S)-Malate <=> Pyruvate + CO2. (S)-Malate + NADP+ <=> Pyruvate + CO2 + NADPH + H+ (R00216, EC 1.1.1.40). Catalysed by malate dehydrogenase (oxaloacetate-decarboxylating)(NADP+): AAT17_08860.
- L-Serine => O-Acetyl-L-serine. L-Serine + Acetyl-CoA <=> O-Acetyl-L-serine + CoA (R00586, EC 2.3.1.30). Catalysed by serine O-acetyltransferase: AAT17_10890.
- D-Ribose 5-phosphate <=> 5-Phospho-alpha-D-ribose 1-diphosphate. ATP + D-Ribose 5-phosphate <=> AMP + 5-Phospho-alpha-D-ribose 1-diphosphate (R01049, EC 2.7.6.1). Catalysed by ribose-phosphate pyrophosphokinase: AAT17_05770.
- (Z)-But-2-ene-1,2,3-tricarboxylate <=> (2S,3R)-3-Hydroxybutane-1,2,3-tricarboxylate. (2S,3R)-3-Hydroxybutane-1,2,3-tricarboxylate <=> (Z)-But-2-ene-1,2,3-tricarboxylate + H2O (R04425, EC 4.2.1.99). Catalysed by aconitate hydratase A / 2-methylisocitrate dehydratase: AAT17_12160.
- Pyruvate => Acetyl-CoA. Pyruvate + CoA + NAD+ <=> Acetyl-CoA + CO2 + NADH + H+ (R00209, EC 1.2.1.104). Catalysed by pyruvate dehydrogenase E1 component subunit alpha: AAT17_09255; pyruvate dehydrogenase E1 component subunit beta: AAT17_05425; dihydrolipoyl dehydrogenase: AAT17_02005, AAT17_10295; pyruvate dehydrogenase E2 component (dihydrolipoyllysine-residue acetyltransferase): AAT17_09260.
- (S)-3-Hydroxybutanoyl-CoA <=> Acetoacetyl-CoA. (S)-3-Hydroxybutanoyl-CoA + NADP+ <=> Acetoacetyl-CoA + NADPH + H+ (R01976, EC 1.1.1.157). Catalysed by 3-hydroxybutyryl-CoA dehydrogenase: AAT17_01290, AAT17_10405.
- 2-Oxoglutarate => Succinyl-CoA. 2-Oxoglutarate + CoA + NAD+ <=> Succinyl-CoA + CO2 + NADH + H+ (R08549, EC 1.2.1.105). Catalysed by 2-oxoglutarate dehydrogenase E1 component: AAT17_06410; dihydrolipoyl dehydrogenase: AAT17_02005, AAT17_10295; 2-oxoglutarate dehydrogenase E2 component (dihydrolipoamide succinyltransferase): AAT17_06405, AAT17_09875, AAT17_10555.
- alpha-D-Glucose 6-phosphate <=> beta-D-Fructose 6-phosphate (R02740, EC 5.3.1.9). Catalysed by glucose-6-phosphate isomerase: pgi.
- L-Serine => Ammonia + Pyruvate. L-Serine <=> Pyruvate + Ammonia (R00220, EC 4.3.1.17). Catalysed by L-serine dehydratase: AAT17_00505.

Name of this pathway: Carbon metabolism - Nonlabens sp. MIC269
KEGG pathway nom01200
Class: Pathway map

Carbon metabolism is the most basic aspect of life. This map presents an overall view of central carbon metabolism, where the number of carbons is shown for each compound denoted by a circle, excluding a cofactor (CoA, CoM, THF, or THMPT) that is replaced by an asterisk. The map contains carbon utilization pathways of glycolysis (map00010), pentose phosphate pathway (map00030), and citrate cycle (map00020), and six known carbon fixation pathways (map00710 and map00720) as well as some pathways of methane metabolism (map00680). The six carbon fixation pathways are: (1) reductive pentose phosphate cycle (Calvin cycle) in plants and cyanobacteria that perform oxygenic photosynthesis, (2) reductive citrate cycle in photosynthetic green sulfur bacteria and some chemolithoautotrophs, (3) 3-hydroxypropionate bi-cycle in photosynthetic green nonsulfur bacteria, two variants of 4-hydroxybutyrate pathways in Crenarchaeota called (4) hydroxypropionate-hydroxybutyrate cycle and (5) dicarboxylate-hydroxybutyrate cycle, and (6) reductive acetyl-CoA pathway in methanogenic bacteria.

Modules complete in this genome:
- Serine biosynthesis, glycerate-3P => serine (M00020)
- Citrate cycle, first carbon oxidation, oxaloacetate => 2-oxoglutarate (M00010)
- Citrate cycle, second carbon oxidation, 2-oxoglutarate => oxaloacetate (M00011)
- Glyoxylate cycle (M00012)
- Glycolysis, core module involving three-carbon compounds (M00002)
- PRPP biosynthesis, ribose-5P => PRPP (M00005)
- Pentose phosphate pathway, non-oxidative phase, fructose-6P => ribose-5P (M00007)
- Citrate cycle (TCA cycle, Krebs cycle) (M00009)
- Glycine cleavage system (M00621)
- Pyruvate oxidation, pyruvate => acetyl-CoA (M00307)
